Path2Models BMID000000142310: Folate biosynthesis
Organism: Roseburia intestinalis XB6B4
10 reactions and 4 genes.
The model assigns no subsystems; reactions are grouped by the KEGG pathway of their KEGG reaction, so a group may be only a fragment of its pathway. Arrows are two-way because the pipeline did not curate directions.

1. dihydrofolate:NAD+ oxidoreductase, EC 1.5.1.3
   H(+) + NADH(2-) + folate ⇌ dihydrofolate(2-) + NAD(+)  (intracellular)
   Genes: RO1_17140
   KEGG R02235

2. 5,6,7,8-tetrahydrofolate:NAD+ oxidoreductase, EC 1.5.1.3
   H(+) + NADH(2-) + dihydrofolate(2-) ⇌ (6S)-5,6,7,8-tetrahydrofolate + NAD(+)  (intracellular)
   Genes: RO1_17140
   KEGG R00936

3. 5,6,7,8-tetrahydrofolate:NAD+ oxidoreductase, EC 1.5.1.3
   2 H(+) + 2 NADH(2-) + folate ⇌ (6S)-5,6,7,8-tetrahydrofolate + 2 NAD(+)  (intracellular)
   Genes: RO1_17140
   KEGG R00937

4. 5,6,7,8-tetrahydrofolate:NADP+ oxidoreductase, EC 1.5.1.3
   H(+) + dihydrofolate(2-) + NADPH ⇌ NADP(+) + (6S)-5,6,7,8-tetrahydrofolate  (intracellular)
   Genes: RO1_17140
   KEGG R00939

5. dihydrofolate:NADP+ oxidoreductase, EC 1.5.1.3
   H(+) + NADPH + folate ⇌ dihydrofolate(2-) + NADP(+)  (intracellular)
   Genes: RO1_17140
   KEGG R02236

6. 7,8-dihydropteroate:L-glutamate ligase (ADP-forming), EC 6.3.2.12, 6.3.2.17
   H(+) + dihydrofolate(2-) + ADP + phosphate ⇌ ATP + L-glutamate + 7,8-dihydropteroate  (intracellular)
   Genes: RO1_27110
   KEGG R02237

7. Tetrahydrofolyl-[Glu](n):L-glutamate gamma-ligase (ADP-forming), EC 6.3.2.17
   Tetrahydrofolyl-[Glu](n) + ATP + L-glutamate ⇌ Tetrahydrofolyl-[Glu](n) + ADP + phosphate  (intracellular)
   Genes: RO1_27110
   KEGG R04241

8. Tetrahydrofolate:L-glutamate gamma-ligase (ADP-forming), EC 6.3.2.17
   ATP + (6S)-5,6,7,8-tetrahydrofolate + L-glutamate ⇌ a tetrahydrofolate-glutamate + ADP + phosphate  (intracellular)
   Genes: RO1_27110
   KEGG R00942

9. 5,6,7,8-tetrahydrofolate:NADP+ oxidoreductase, EC 1.5.1.3
   2 H(+) + 2 NADPH + folate ⇌ 2 NADP(+) + (6S)-5,6,7,8-tetrahydrofolate  (intracellular)
   Genes: RO1_17140
   KEGG R00940

10. GTP 8,9-lyase (cyclic pyranopterin monophosphate-forming), EC 4.1.99.18
   H2O + GTP ⇌ diphosphate(3-) + cyclic pyranopterin monophosphate hydrate  (intracellular)
   Genes: RO1_42500 or RO1_42580
   KEGG R09394